A KEGG organism pathway
Organism: Escherichia coli W (Prokaryotes > Bacteria > Enterobacteria > Escherichia)
The steps and any description are KEGG's general ones. This genome's genes are matched to them by orthology.

Reactions
  L-Aspartate => L-Asparagine. ATP + L-Aspartate + Ammonia <=> AMP + Diphosphate + L-Asparagine (R00483, EC 6.3.1.1). Catalysed by aspartate--ammonia ligase: asnA (ECW_m4047).
  L-Asparagine => L-Aspartate. L-Asparagine + H2O <=> L-Aspartate + Ammonia (R00485, EC 3.5.1.1). Catalysed by L-asparaginase: ansA (ECW_m1936), ansB (ECW_m3215); L-asparaginase / beta-aspartyl-peptidase: iaaA (ECW_m0886).
  3-Cyano-L-alanine => gamma-Glutamyl-beta-cyanoalanine. 3-Cyano-L-alanine + L-Glutamate <=> gamma-Glutamyl-beta-cyanoalanine + H2O (R03970, EC 2.3.2.2). Catalysed by gamma-glutamyltranspeptidase / glutathione hydrolase: ggt (ECW_m3706).
  3-Aminopropiononitrile => gamma-Glutamyl-beta-aminopropiononitrile. 3-Aminopropiononitrile + L-Glutamate <=> gamma-Glutamyl-beta-aminopropiononitrile + H2O (R03971, EC 2.3.2.2). Catalysed by gamma-glutamyltranspeptidase / glutathione hydrolase: ggt.
  Dhurrin => (S)-4-Hydroxymandelonitrile. Dhurrin + H2O <=> (S)-4-Hydroxymandelonitrile + beta-D-Glucose (R10035, EC 3.2.1.21). Catalysed by beta-glucosidase: bglX (ECW_m2334).
  Glycine <=> L-Serine. 5,10-Methylenetetrahydrofolate + Glycine + H2O <=> Tetrahydrofolate + L-Serine (R00945, EC 2.1.2.1). Catalysed by glycine hydroxymethyltransferase: glyA (ECW_m2777).
  Prunasin => Mandelonitrile. Prunasin + H2O <=> Mandelonitrile + D-Glucose (R02558, EC 3.2.1.21). Catalysed by beta-glucosidase: bglX.
  Amygdalin => Prunasin. Prunasin + D-Glucose <=> Amygdalin + H2O (R02985, EC 3.2.1.21). Catalysed by beta-glucosidase: bglX.
  Lotaustralin => (2R)-2-Hydroxy-2-methylbutanenitrile. Lotaustralin + H2O <=> (2R)-2-Hydroxy-2-methylbutanenitrile + beta-D-Glucose (R10039, EC 3.2.1.21). Catalysed by beta-glucosidase: bglX.
  Linamarin => Acetone cyanohydrin. Linamarin + H2O <=> Acetone cyanohydrin + beta-D-Glucose (R10040, EC 3.2.1.21). Catalysed by beta-glucosidase: bglX.

Name of this pathway: Cyanoamino acid metabolism - Escherichia coli W
KEGG pathway elw00460
Class: Metabolism > Metabolism of other amino acids
